One subsystem of bin26.mdl (vicru93/Community-scale-metabolic-modelling-in-AD), a genome-scale metabolic model of an organism or community that the file does not name: 21 reactions and 27 genes.
The model file names no subsystems; reactions are grouped by the subsystem or pathway that their identifiers have in BiGG, VMH, KEGG or MetaCyc, so a group may be only a fragment of its pathway.

reaction | equation | compartment | EC | gene rule | PMID
L-methionine R-oxide transport via ABC system | H2O [cytosol] + ATP [cytosol] + L-methionine R-oxide [extracellular space] => ADP [cytosol] + Phosphate [cytosol] + H+ [cytosol] + L-methionine R-oxide [cytosol] | several | - | bin26.fa_assembly.RAST.CDS.380_mRNA and bin26.fa_assembly.RAST.CDS.380 | -
Lead (Pb+2) ABC transporter | H2O [cytosol] + ATP [cytosol] + Pb [cytosol] => ADP [cytosol] + Phosphate [cytosol] + H+ [cytosol] + Pb [extracellular space] | several | - | bin26.fa_assembly.RAST.CDS.1098 and bin26.fa_assembly.RAST.CDS.766 and bin26.fa_assembly.RAST.CDS.326 and bin26.fa_assembly.RAST.CDS.2098 | -
Na+/glutamate symport | L-Glutamate [extracellular space] + Na+ [extracellular space] <=> L-Glutamate [cytosol] + Na+ [cytosol] | several | - | bin26.fa_assembly.RAST.CDS.19 | -
GLUt2 | L-Glutamate [extracellular space] + H+ [extracellular space] <=> L-Glutamate [cytosol] + H+ [cytosol] | several | - | bin26.fa_assembly.RAST.CDS.19 | -
Copper transport via ABC system | H2O [cytosol] + ATP [cytosol] + Cu2+ [extracellular space] => ADP [cytosol] + Phosphate [cytosol] + Cu2+ [cytosol] + H+ [cytosol] | several | - | bin26.fa_assembly.RAST.CDS.1098 and bin26.fa_assembly.RAST.CDS.766 and bin26.fa_assembly.RAST.CDS.326 and bin26.fa_assembly.RAST.CDS.2098 | -
zinc transport via ABC system | H2O [cytosol] + ATP [cytosol] + Zn2+ [extracellular space] => ADP [cytosol] + Phosphate [cytosol] + Zn2+ [cytosol] + H+ [cytosol] | several | 3.A.1.15.-, 7.2.2.s | bin26.fa_assembly.RAST.CDS.1084 and bin26.fa_assembly.RAST.CDS.1084_mRNA | -
riboflavin transport in via proton symport | H+ [extracellular space] + Riboflavin [extracellular space] <=> H+ [cytosol] + Riboflavin [cytosol] | several | - | bin26.fa_assembly.RAST.CDS.1158 and bin26.fa_assembly.RAST.CDS.1158_mRNA | -
monosaccharide-transporting ATPase | H2O [cytosol] + ATP [cytosol] + Thyminose [extracellular space] => ADP [cytosol] + Phosphate [cytosol] + H+ [cytosol] + Thyminose [cytosol] | several | 3.6.3.17 | bin26.fa_assembly.RAST.CDS.60 and bin26.fa_assembly.RAST.CDS.60_mRNA | -
L-methionine S-oxide transport via ABC system | H2O [cytosol] + ATP [cytosol] + L-Methionine S-oxide [extracellular space] => ADP [cytosol] + Phosphate [cytosol] + H+ [cytosol] + L-Methionine S-oxide [cytosol] | several | - | bin26.fa_assembly.RAST.CDS.380_mRNA and bin26.fa_assembly.RAST.CDS.380 | -
D-ribose transport out via ABC system | H2O [cytosol] + ATP [cytosol] + D-Ribose [cytosol] => ADP [cytosol] + Phosphate [cytosol] + H+ [cytosol] + D-Ribose [extracellular space] | several | 3.A.1.2.- | bin26.fa_assembly.RAST.CDS.60 and bin26.fa_assembly.RAST.CDS.60_mRNA | -
Biotin ABC transporter | H2O [cytosol] + ATP [cytosol] + BIOT [extracellular space] => ADP [cytosol] + Phosphate [cytosol] + H+ [cytosol] + BIOT [cytosol] | several | - | bin26.fa_assembly.RAST.CDS.241_mRNA and bin26.fa_assembly.RAST.CDS.241 | -
ABC-type manganese permease complex | H2O [cytosol] + ATP [cytosol] + Mn2+ [extracellular space] => ADP [cytosol] + Phosphate [cytosol] + Mn2+ [cytosol] + H+ [cytosol] | several | 3.6.3.35 | bin26.fa_assembly.RAST.CDS.1945_mRNA and bin26.fa_assembly.RAST.CDS.1944 and bin26.fa_assembly.RAST.CDS.1622_mRNA and bin26.fa_assembly.RAST.CDS.1624 and bin26.fa_assembly.RAST.CDS.1944_mRNA and bin26.fa_assembly.RAST.CDS.1623 and bin26.fa_assembly.RAST.CDS.1623_mRNA and bin26.fa_assembly.RAST.CDS.1624_mRNA and bin26.fa_assembly.RAST.CDS.1622 and bin26.fa_assembly.RAST.CDS.1945 | -
cobalt (Co+2) transport via diffusion (extracellular to periplasm) | Co2+ [cytosol] <=> Co2+ [extracellular space] | several | - | bin26.fa_assembly.RAST.CDS.803 and bin26.fa_assembly.RAST.CDS.803_mRNA | -
Tetrathionate transport in via proton symport | H+ [extracellular space] + Tetrathionate [extracellular space] <=> H+ [cytosol] + Tetrathionate [cytosol] | several | - | - | -
formate transport in via proton symport | Formate [extracellular space] + H+ [extracellular space] <=> Formate [cytosol] + H+ [cytosol] | several | - | - | -
ATP phosphohydrolase (ferric-ion-transporting) | H2O [cytosol] + ATP [cytosol] + fe3 [extracellular space] => ADP [cytosol] + Phosphate [cytosol] + H+ [cytosol] + fe3 [cytosol] | several | 3.6.3.30 | - | -
TrnRxn_cpd03662 | n-Butanol [cytosol] <=> n-Butanol [extracellular space] | several | - | - | -
D-lactate transport via proton symport (periplasm) | H+ [extracellular space] + D-Lactate [extracellular space] <=> H+ [cytosol] + D-Lactate [cytosol] | several | - | - | -
AMP transport in/out via proton symport | AMP [extracellular space] + H+ [extracellular space] => AMP [cytosol] + H+ [cytosol] | several | - | - | -
calcium transport in/out via proton antiporter | Ca2+ [extracellular space] + H+ [cytosol] => Ca2+ [cytosol] + H+ [extracellular space] | several | 2.A.19.-.- | - | -
folate transport via proton simport | H+ [extracellular space] + Folate [extracellular space] => H+ [cytosol] + Folate [cytosol] | several | - | - | -

Subsystem: Transport